A KEGG organism pathway
Organism: Stenotrophomonas sp. MYb57 (Prokaryotes > Bacteria > other Gammaproteobacteria > Stenotrophomonas)
Projected from a reference pathway through KEGG orthologs, so not all of it need apply to this organism.

[Reactions]
- 3-[(3aS,4S,5R,7aS)-5-Hydroxy-7a-methyl-1-oxooctahydro-1H-inden-4-yl]-3-oxopropanoyl-CoA => Acetyl-CoA + (3aS,4S,5R,7aS)-5-Hydroxy-7a-methyl-1-oxooctahydro-1H-indene-4-carboxyl-CoA. 3-[(3aS,4S,5R,7aS)-5-Hydroxy-7a-methyl-1-oxooctahydro-1H-inden-4-yl]-3-oxopropanoyl-CoA + CoA <=> (3aS,4S,5R,7aS)-5-Hydroxy-7a-methyl-1-oxooctahydro-1H-indene-4-carboxyl-CoA + Acetyl-CoA (R13479, EC 2.3.1.16). Catalysed by acetyl-CoA acyltransferase: CLM74_09315.
- 9-Carboxy-6-methyl-3,7-dioxononanoyl-CoA => Acetyl-CoA + 7-Carboxy-4-methyl-5-oxoheptanoyl-CoA. 9-Carboxy-6-methyl-3,7-dioxononanoyl-CoA + CoA <=> 7-Carboxy-4-methyl-5-oxoheptanoyl-CoA + Acetyl-CoA (R13483, EC 2.3.1.16). Catalysed by acetyl-CoA acyltransferase: CLM74_09315.
- 3,24-Dioxocholest-4-en-26-oyl-CoA => Propanoyl-CoA + 3-Oxochol-4-en-24-oyl-CoA. 3,24-Dioxocholest-4-en-26-oyl-CoA + CoA <=> 3-Oxochol-4-en-24-oyl-CoA + Propanoyl-CoA (R13467, EC 2.3.1.16). Catalysed by acetyl-CoA acyltransferase: CLM74_09315.
- 3,22-Dioxochol-4-en-24-oyl-CoA => Acetyl-CoA + 3-Oxopregnene-20-carboxyl-CoA. 3,22-Dioxochol-4-en-24-oyl-CoA + CoA <=> 3-Oxopregnene-20-carboxyl-CoA + Acetyl-CoA (R13471, EC 2.3.1.16). Catalysed by acetyl-CoA acyltransferase: CLM74_09315.

The pathway described above: Steroid degradation - Stenotrophomonas sp. MYb57
KEGG pathway stem00984
Class: Metabolism > Xenobiotics biodegradation and metabolism
